One subsystem of 1497953.0 (lanl/friendlyNets), a genome-scale metabolic model of Bacteroidales bacterium KA00251: 43 reactions and 27 genes.
The model file names no subsystems; reactions are grouped by the subsystem or pathway that their identifiers have in BiGG, VMH, KEGG or MetaCyc, so a group may be only a fragment of its pathway.

1. ATP:CMP phosphotransferase, EC 2.7.4.14, 2.7.4.25
   ATP + CMP + H+ ⇌ ADP + CDP  (cytosol)
   Genes: WP_156442458.1 or WP_066040834.1

2. (S)-Dihydroorotate amidohydrolase, EC 3.5.2.3
   S-Dihydroorotate + H2O ⇌ N-Carbamoyl-L-aspartate + H+  (cytosol)
   Genes: WP_066041308.1

3. Cytidine-5'-monophosphate phosphohydrolase, EC 3.1.3.5, 3.1.3.91
   H2O + CMP → Phosphate + Cytidine  (cytosol)
   Genes: WP_066040085.1 or WP_066039995.1 or WP_066042521.1

4. dCTP:cytidine 5'-phosphotransferase, EC 2.7.1.48
   dCTP + Cytidine ⇌ CMP + H+ + dCDP  (cytosol)
   Genes: WP_082713391.1

5. ATP:dCMP phosphotransferase, EC 2.7.4.14, 2.7.4.25
   dCMP + ATP + H+ ⇌ dCDP + ADP  (cytosol)
   Genes: WP_156442458.1 or WP_066040834.1

6. dCTP:uridine 5'-phosphotransferase, EC 2.7.1.48
   Uridine + dCTP ⇌ H+ + UMP + dCDP  (cytosol)
   Genes: WP_082713391.1

7. dATP:uridine 5'-phosphotransferase, EC 2.7.1.48
   dATP + Uridine ⇌ dADP + H+ + UMP  (cytosol)
   Genes: WP_082713391.1

8. Uridine 5'-monophosphate phosphohydrolase, EC 3.1.3.5
   H2O + UMP → Phosphate + Uridine  (cytosol)
   Genes: WP_066042521.1 or WP_066039995.1 or WP_066040085.1

9. dTTP:uridine 5'-phosphotransferase, EC 2.7.1.48
   Uridine + TTP → H+ + UMP + dTDP  (cytosol)
   Genes: WP_082713391.1

10. dGTP:uridine 5'-phosphotransferase, EC 2.7.1.48
   dGTP + Uridine ⇌ H+ + UMP + dGDP  (cytosol)
   Genes: WP_082713391.1

11. ATP:UMP phosphotransferase, EC 2.7.4.14, 2.7.4.22, 2.7.4.4
   ATP + H+ + UMP ⇌ ADP + UDP  (cytosol)
   Genes: WP_066040198.1

12. dUTP:uridine 5'-phosphotransferase, EC 2.7.1.48
   Uridine + dUTP ⇌ H+ + UMP + dUDP  (cytosol)
   Genes: WP_082713391.1

13. dUTP:cytidine 5'-phosphotransferase, EC 2.7.1.48
   dUTP + Cytidine ⇌ dUDP + CMP + H+  (cytosol)
   Genes: WP_082713391.1

14. dGTP:cytidine 5'-phosphotransferase, EC 2.7.1.48
   dGTP + Cytidine ⇌ CMP + H+ + dGDP  (cytosol)
   Genes: WP_082713391.1

15. ATP:dTDP phosphotransferase, EC 2.7.4.6
   ATP + dTDP → ADP + TTP  (cytosol)

16. dTTP:cytidine 5'-phosphotransferase, EC 2.7.1.48
   TTP + Cytidine → CMP + H+ + dTDP  (cytosol)
   Genes: WP_082713391.1

17. UTP:uridine 5'-phosphotransferase, EC 2.7.1.48
   UTP + Uridine → UDP + H+ + UMP  (cytosol)
   Genes: WP_082713391.1

18. dATP:cytidine 5'-phosphotransferase, EC 2.7.1.48
   dATP + Cytidine ⇌ CMP + H+ + dADP  (cytosol)
   Genes: WP_082713391.1

19. Cytidine aminohydrolase, EC 3.5.4.5
   H2O + H+ + Cytidine → NH3 + Uridine  (cytosol)
   Genes: WP_066042374.1

20. hydrogen-carbonate:L-glutamine amido-ligase (ADP-forming, carbamate-phosphorylating), EC 6.3.5.5
   H2CO3 + H2O + 2 ATP + L-Glutamine → 2 ADP + Phosphate + L-Glutamate + 2 H+ + Carbamoylphosphate  (cytosol)
   Genes: WP_066041808.1 and WP_066041809.1

21. Carbamoyl-phosphate:L-aspartate carbamoyltransferase, EC 2.1.3.2
   L-Aspartate + Carbamoylphosphate → Phosphate + H+ + N-Carbamoyl-L-aspartate  (cytosol)
   Genes: WP_066040731.1 or WP_066040729.1

22. (S)-dihydroorotate:NAD+ oxidoreductase, EC 1.3.1.14, 1.3.3.2
   NAD + S-Dihydroorotate ⇌ NADH + H+ + Orotate  (cytosol)
   Genes: WP_066042176.1 or WP_066042177.1

23. Orotidine-5'-phosphate:diphosphate phospho-alpha-D-ribosyl-transferase, EC 2.4.2.10
   Orotate + PRPP → PPi + H+ + Orotidylic acid  (cytosol)
   Genes: WP_066040704.1

24. orotidine-5'-phosphate carboxy-lyase (UMP-forming), EC 4.1.1.23
   Orotidylic acid + H+ → UMP + CO2  (cytosol)
   Genes: WP_066039921.1

25. ATP:UDP phosphotransferase, EC 2.7.4.6
   ATP + UDP → ADP + UTP  (cytosol)

26. Uridine triphosphate pyrophosphohydrolase, EC 3.6.1.19, 3.6.1.8
   H2O + UTP → PPi + 2 H+ + UMP  (cytosol)
   Genes: WP_066040853.1

27. UTP:L-glutamine amido-ligase (ADP-forming), EC 6.3.4.2
   H2O + ATP + L-Glutamine + UTP → ADP + Phosphate + L-Glutamate + CTP + 2 H+  (cytosol)
   Genes: WP_066041829.1

28. 2'-Deoxyuridine 5'-triphosphate:oxydized-thioredoxin 2'-oxidoreductase, EC 1.17.4.2
   trdrd + CTP → trdox + H2O + dCTP  (cytosol)
   Genes: WP_082713252.1

29. NADPH:oxidized-thioredoxin oxidoreductase, EC 1.6.4.5, 1.8.1.9
   NADPH + H+ + trdox ⇌ NADP + trdrd  (cytosol)
   Genes: WP_156442488.1

30. 2'-Deoxyuridine 5'-triphosphate:oxydized-thioredoxin 2'-oxidoreductase, EC 1.17.4.2
   UTP + trdrd → H2O + dUTP + trdox  (cytosol)
   Genes: WP_082713252.1

31. dUTP nucleotidohydrolase, EC 3.6.1.19, 3.6.1.23
   H2O + dUTP → PPi + 2 H+ + dUMP  (cytosol)
   Genes: WP_066041383.1

32. 2'-Deoxyuridine 5'-monophosphate phosphohydrolase, EC 3.1.3.5
   H2O + dUMP → Phosphate + Deoxyuridine  (cytosol)
   Genes: WP_066042521.1 or WP_066040085.1 or WP_066039995.1 or WP_066040085.1

33. deoxyuridine:orthophosphate 2-deoxy-D-ribosyltransferase, EC 2.4.2.1, 2.4.2.23, 2.4.2.3
   Phosphate + Deoxyuridine ⇌ Uracil + deoxyribose-1-phosphate  (cytosol)
   Genes: WP_066041557.1 or WP_066041347.1

34. UMP:diphosphate phospho-alpha-D-ribosyltransferase, EC 2.4.2.9
   Uracil + PRPP → PPi + H+ + UMP  (cytosol)
   Genes: WP_066040904.1

35. 5,10-Methylenetetrahydrofolate:dUMP C-methyltransferase, EC 2.1.1.45
   5-10-Methylenetetrahydrofolate + dUMP → dTMP + Dihydrofolate  (cytosol)
   Genes: WP_066042628.1

36. Thymidylate 5'-phosphohydrolase, EC 3.1.3.35, 3.1.3.5
   dTMP + H2O → Phosphate + Thymidine  (cytosol)
   Genes: WP_066040085.1 or WP_066042521.1 or WP_066039995.1

37. ATP:dTMP phosphotransferase, EC 2.7.4.12, 2.7.4.13, 2.7.4.9
   ATP + H+ + dTMP → ADP + dTDP  (cytosol)

38. CTP diphosphohydrolase (diphosphate-forming), EC 3.6.1.-, 3.6.1.65, 3.6.1.8
   H2O + CTP → PPi + CMP + 2 H+  (cytosol)
   Genes: WP_066040853.1

39. UTP:ammonia ligase(ADP-forming), EC 6.3.4.2
   ATP + NH3 + UTP → ADP + Phosphate + CTP + 2 H+  (cytosol)
   Genes: WP_066041829.1

40. 2'-Deoxycytidine 5'-monophosphate phosphohydrolase, EC 3.1.3.-, 3.1.3.5
   H2O + dCMP → Deoxycytidine + Phosphate  (cytosol)
   Genes: WP_066039995.1 or WP_066042521.1 or WP_066040085.1

41. Deoxycytidine aminohydrolase, EC 3.5.4.14, 3.5.4.5
   H2O + H+ + Deoxycytidine → NH3 + Deoxyuridine  (cytosol)
   Genes: WP_066042374.1

42. ATP:deoxycitidine 5'-phosphotransferase, EC 2.7.1.145, 2.7.1.74
   ATP + Deoxycytidine → ADP + H+ + dCMP  (cytosol)

43. dCMP aminohydrolase, EC 3.5.4.12
   H2O + H+ + dCMP → dUMP + NH3  (cytosol)
   Genes: WP_066040244.1

Subsystem: Pyrimidine metabolism